AGORA2 Acinetobacter radioresistens SH164, a genome-scale metabolic model of Acinetobacter radioresistens SH164: subsystems with one or two reactions

- ATP + Dimethylallyl diphosphate + H+ <=> Isopentenyladenosine-5-triphosphate + Diphosphate in the cytosol. 2-Isopentenyl-diphosphate:ATP delta2-isopentenyltransferase, encoded by HMPREF0018_RS04075 or WP_005015682.1.
- ADP + Dimethylallyl diphosphate + H+ <=> Isopnetenyladenosine-5-diphosphate + Diphosphate in the cytosol. 2-Isopentenyl-diphosphate:ADP delta2-isopentenyltransferase, encoded by HMPREF0018_RS04075 or WP_005015682.1.
Subsystem: Zeatin biosynthesis

- 2-Methylbenzaldehyde + H2O + NADP+ <=> 2-Methylbenzoic acid + 2 H+ + NADPH in the cytosol. 2-Methylbenzaldehyde: NADP+ Oxidoreductase, encoded by DOM24_RS04625.
Subsystem: Xylene degradation

- 3-Fluorocatechol + O2 <=> 2-Fluoro-cis,cis-muconate + 2 H+ in the cytosol. 3-fluorocatechol:oxygen 1,2-oxidoreductase, encoded by HMPREF0018_RS14925 or WP_005404257.1 or WP_005404820.1 or HMPREF0018_RS03425.
- 4-Fluorocatechol + O2 <=> 3-Fluoro-cis,cis-muconate + 2 H+ in the cytosol. 4-fluorocatechol:oxygen 1,2-oxidoreductase, encoded by HMPREF0018_RS14925 or WP_005404257.1 or WP_005404820.1 or HMPREF0018_RS03425.
Subsystem: Fluorobenzoate degradation

- 3-hydroxypropanoyl-CoA(4-) => H2O + acryloyl-CoA(4-) in the cytosol. 3-Hydroxypropionyl-CoA hydro-lyase irreversible, encoded by WP_005017565.1 or HMPREF0018_RS11335 or HMPREF0018_RS10020 or WP_005404326.1 or WP_005014270.1 or HMPREF0018_RS00520 or DOM24_RS02415 or HMPREF0018_RS07065 or WP_005014338.1.
- 3-hydroxypropanoyl-CoA(4-) + ADP + phosphate <=> 3-hydroxypropionate + ATP + CoA in the cytosol. 3-Hydroxypropionyl-CoA Synthatase, encoded by HMPREF0018_RS00360 or HMPREF0018_RS01800.
Subsystem: Carbon fixation pathways in prokaryotes

- Apigenin 7-O-beta-D-glucoside + UDP-apiose <=> Apigenin 7-O-[beta-D-apiosyl-(1->2)-beta-D-glucoside] + H+ + UDP in the cytosol. UDP-apiose:apigenin 7-O-beta-D-glucoside 2-O-beta-D-apiofuranosyltransferase, encoded by HMPREF0018_RS11070.
Subsystem: Plant polysaccharide degradation

- (3S)-Citryl-CoA <=> Acetyl-CoA + H+ + Oxaloacetate in the cytosol. (3S)-citryl-CoA oxaloacetate-lyase (acetyl-CoA-forming), encoded by HMPREF0018_RS07135 or WP_005027019.1.
Subsystem: C5-branched dibasic acid metabolism

- ATP + Ammonium + Peptide diphthine <=> ADP + H+ + Peptide diphthamide + phosphate in the cytosol. Diphthine:ammonia ligase (ADP-forming), encoded by WP_005015749.1.
Subsystem: Diphthamide synthesis

- (R)-5-Diphosphomevalonate + ATP => ADP + CO2 + Isopentenyl diphosphate + phosphate in the cytosol. Diphosphomevalonate Decarboxylase, Cytosol, encoded by WP_005015145.1.
- Farnesyl diphosphate <=> alpha-Farnesene + Diphosphate in the cytosol. (2E,6E)-farnesyl-diphosphate diphosphate-lyase(alpha-farnesene-forming), encoded by HMPREF0018_RS01265 or aroC.
Subsystem: Squalene and cholesterol synthesis

- L-Glutamyl-tRNA(Glu) + H+ + NADPH => L-Glutamate 1-semialdehyde + NADP+ + tRNA (Glu) in the cytosol. glutamyl-tRNA reductase (EC 1.2.1.70), encoded by WP_005015775.1 or HMPREF0018_RS04280.
- ATP + L-glutamate + tRNA (Glu) => AMP + L-Glutamyl-tRNA(Glu) + Diphosphate in the cytosol. Glutamyl-tRNA synthetase (EC 6.1.1.17), encoded by HMPREF0018_RS12435.
Subsystem: tRNA Charging

- H2O + NAD+ + trans-Citral <=> Geranic acid + 2 H+ + NADH in the cytosol. geranial:NAD+ oxidoreductase, encoded by WP_005016718.1 or HMPREF0018_RS10665.
- 3-Hydroxy-5-methylhex-4-enoyl-CoA + NAD+ <=> 5-Methyl-3-oxo-4-hexenoyl-CoA + H+ + NADH in the cytosol. 3-hydroxy-5-methylhex-4-enoyl-CoA:NAD+ oxidoreductase, encoded by WP_005016065.1 or WP_005017563.1 or HMPREF0018_RS10020 or HMPREF0018_RS13445 or HMPREF0018_RS04885.
Subsystem: Geraniol degradation

- 5(S)-HPETE(1-) + 2 Reduced glutathione => 5(S)-HETE + Oxidized glutathione + H2O in the cytosol. Glutathione Peroxidase (EC 1.11.1.9), encoded by DOM24_RS08090 or DOM24_RS00515 or HMPREF0018_RS14060.
Subsystem: Arachidonic acid metabolism

- L-gulono-1,4-lactone + H2O <=> L-gulonate + H+ in the cytosol. L-Gulono-1,4-lactone lactonohydrolase, encoded by WP_005015797.1.
Subsystem: Ascorbate and aldarate metabolism

- Protein serine <=> [Protein]-D-serine in the cytosol. [Protein]-L-serine epimerase, encoded by WP_005016879.1 or HMPREF0018_RS10350.
- ATP + Protein histidine => ADP + H+ + Protein N-pros-phosphohistidine in the cytosol. ATP:protein-L-histidine N(pi)-phosphotransferase, encoded by HMPREF0018_RS10955 or DOM24_RS02040.
Subsystem: Histone phosphorylation

- cis-2-Methyl-5-isopropylhexa-2,5-dienal + H2O + NAD+ <=> cis-2-Methyl-5-isopropylhexa-2,5-dienoic acid + 2 H+ + NADH in the cytosol. cis-2-Methyl-5-isopropylhexa-2,5-dienal dehydrogenase, encoded by WP_005016718.1 or HMPREF0018_RS10665.
- H2O + NAD+ + trans-2-Methyl-5-isopropylhexa-2,5-dienal <=> 2 H+ + NADH + trans-2-Methyl-5-isopropylhexa-2,5-dienoic acid in the cytosol. trans-2-Methyl-5-isopropylhexa-2,5-dienal dehydrogenase, encoded by WP_005016718.1 or HMPREF0018_RS10665.
Subsystem: Limonene and pinene degradation

- H2O + N-Methyl-2-oxoglutaramate <=> 2-Oxoglutarate + methylammonium in the cytosol. N-Methyl-2-oxoglutaramate methylamidohydrolase, encoded by WP_005014485.1 or HMPREF0018_RS03225.
- p-Hydroxyphenylethanolamine <=> (4-hydroxyphenyl)acetaldehyde + Ammonium in the cytosol. Octopamine hydro-lyase (deaminating), encoded by WP_005016095.1.
Subsystem: Primary amine metabolism

- H+ + NADH + Nitrate => H2O + NAD+ + Nitrite in the cytosol. nitrate reductase NADH (EC 1.7.1.1), encoded by 575589.3.820_34.peg.
- H+ + NADPH + Nitrate => H2O + NADP+ + Nitrite in the cytosol. nitrate reductase NADPH (EC 1.7.1.3), encoded by 575589.3.820_34.peg.
Subsystem: Nitrogen metabolism

- Ornithine <=> D-ornithinium(1+) in the cytosol. Ornithine racemase, encoded by HMPREF0018_RS04885 or HMPREF0018_RS10020.
Subsystem: D-Arginine and D-ornithine metabolism

- (Z)-Phenylacetaldehyde oxime <=> Benzyl cyanide + H2O in the cytosol. (Z)-phenylacetaldehyde-oxime hydro-lyase, encoded by WP_005404196.1 or HMPREF0018_RS02195.
Subsystem: Cyanoamino acid metabolism

- H2O + pantetheine => cysteaminium + (R)-Pantothenate in the cytosol. (R)-Pantetheine Amidohydrolase (EC 3.5.1.92), encoded by HMPREF0018_RS06730 or WP_005019212.1.
Subsystem: CoA catabolism

- H2O + Diphosphate => H+ + 2 phosphate in the cytosol. Inorganic Diphosphatase (EC 3.6.1.1), encoded by HMPREF0018_RS09615.
Subsystem: Oxidative phosphorylation

- choloyl-CoA(4-) + H2O => Cholate + CoA + H+ in the cytosol. Palmitoyl Coenzyme A Hydrolase, encoded by HMPREF0018_RS00360 or HMPREF0018_RS01800.
- NAD+ + 5beta-cholestane-3alpha,7alpha,26-triol <=> H+ + NADH + 3alpha,7alpha-dihydroxy-5beta-cholestan-26-al in the cytosol. Alcohol Dehydrogenase Bile Acid Biosynthesis, encoded by HMPREF0018_RS08900 or WP_005015408.1 or mdh or HMPREF0018_RS04395 or WP_005404268.1 or WP_005015450.1 or WP_005404681.1 or HMPREF0018_RS13215 or WP_005019968.1 or DOM24_RS03275 or WP_005015467.1 or HMPREF0018_RS08790.
Subsystem: Bile acid synthesis

- 1,2-Dehydroreticulinium + NADPH <=> NADP+ + (R)-Reticuline in the cytosol. (R)-reticuline:NADP+ oxidoreductase, encoded by WP_005015084.1 or DOM24_RS08375 or WP_005015848.1 or DOM24_RS03950.
- S-Adenosyl-L-methionine + Phospholipid olefinic fatty acid <=> S-Adenosyl-L-homocysteine + H+ + Phospholipid methylene fatty acid in the cytosol. S-Adenosyl-L-methionine:unsaturated-phospholipid methyltransferase, encoded by WP_005019733.1 or HMPREF0018_RS10225.
Subsystem: Isoquinoline alkaloid biosynthesis

- ATP + H2O + Selenide => AMP + phosphate + Selenophosphate in the cytosol. Selenophosphate Synthase (EC 2.7.9.3), encoded by WP_005017747.1.
Subsystem: Selenoamino acid metabolism

- L-arginine + Taurine <=> Ornithine + Taurocyamine in the cytosol. L-arginine:taurine amidinotransferase, encoded by WP_005019946.1 or HMPREF0018_RS08850.
Subsystem: Taurine and hypotaurine metabolism